One subsystem of AGORA2 Enterococcus sp GMD5E, a genome-scale metabolic model of Enterococcus sp GMD5E, version 2.01: 27 reactions and 38 genes.

- H2O + Salicin 6-phosphate => 2-(Hydroxymethyl)phenol + D-Glucose 6-phosphate in the cytosol. 6-phospho-beta-glucosidase (EC 3.2.1.86), encoded by GMD5E_RS13710 or GMD5E_RS17395 or GMD5E_RS16930 or GMD5E_RS16925 or GMD5E_RS22435 or GMD5E_RS22420.
- D-Glucose 6-phosphate <=> beta-D-glucose 6-phosphate in the cytosol. alpha-D-Glucose 6-phosphate ketol-isomerase (EC 5.3.1.9), encoded by GMD5E_RS19575.
- beta-D-glucose 6-phosphate <=> D-Fructose 6-phosphate in the cytosol. beta-D-Glucose 6-phosphate ketol-isomerase (EC 5.3.1.9), encoded by GMD5E_RS19575.
- ATP + D-Fructose 6-phosphate => ADP + D-Fructose 1,6-bisphosphate + H+ in the cytosol. Phosphofructokinase (EC 2.7.1.11), encoded by GMD5E_RS13385.
- D-Fructose 1,6-bisphosphate <=> Dihydroxyacetone phosphate + Glyceraldehyde 3-phosphate in the cytosol. Fructose-Bisphosphate Aldolase (EC 4.1.2.13), encoded by GMD5E_RS17575 or GMD5E_RS22370.
- Dihydroxyacetone phosphate <=> Glyceraldehyde 3-phosphate in the cytosol. Triose-Phosphate Isomerase (EC 5.3.1.1), encoded by GMD5E_RS16575.
- Glyceraldehyde 3-phosphate + NAD+ + phosphate <=> 3-Phospho-D-glyceroyl phosphate + H+ + NADH in the cytosol. Glyceraldehyde-3-Phosphate Dehydrogenase (EC 1.2.1.12, 1.2.1.59), encoded by GMD5E_RS16565 or GMD5E_RS23605.
- 3-Phospho-D-glycerate + ATP <=> 3-Phospho-D-glyceroyl phosphate + ADP in the cytosol. Phosphoglycerate Kinase (EC 2.7.2.3), encoded by GMD5E_RS16570.
- D-Glucose 6-phosphate <=> D-Fructose 6-phosphate in the cytosol. Glucose-6-Phosphate Isomerase (EC 5.3.1.9), encoded by GMD5E_RS19575.
- beta D-Glucose 1-phosphate <=> beta-D-glucose 6-phosphate in the cytosol. phosphoglucomutase (EC 5.4.2.2), encoded by GMD5E_RS21420 or GMD5E_RS12880 or GMD5E_RS17485 or GMD5E_RS22610.
- D-Glucose 1-phosphate <=> D-Glucose 6-phosphate in the cytosol. Phosphoglucomutase (EC 5.4.2.2, 5.4.2.5, 5.4.2.8), encoded by GMD5E_RS16940.
- H2O + Salicin 6-phosphate => 2-(Hydroxymethyl)phenol + beta-D-glucose 6-phosphate in the cytosol. Salicin 6 phosphate glucohydrolase (EC 3.2.1.86), encoded by GMD5E_RS16930 or GMD5E_RS17395 or GMD5E_RS22435 or GMD5E_RS22420 or GMD5E_RS16925 or GMD5E_RS13710.
- Arbutin 6-phosphate + H2O => D-Glucose 6-phosphate + Hydroquinone in the cytosol. Arbutin 6-phosphate glucohydrolase (EC 3.2.1.86), encoded by GMD5E_RS16925 or GMD5E_RS22435 or GMD5E_RS22420 or GMD5E_RS17395 or GMD5E_RS16930 or GMD5E_RS13710.
- Arbutin 6-phosphate + H2O => beta-D-glucose 6-phosphate + Hydroquinone in the cytosol. Arbutin 6-phosphate glucohydrolase (EC 3.2.1.86), encoded by GMD5E_RS16930 or GMD5E_RS17395 or GMD5E_RS22420 or GMD5E_RS22435 or GMD5E_RS16925 or GMD5E_RS13710.
- Ethanol + NAD+ <=> Acetaldehyde + H+ + NADH in the cytosol. alcohol dehydrogenase (ethanol) (EC 1.1.1.1, 1.1.1.71), encoded by GMD5E_RS13685 or GMD5E_RS23215.
- 6-Phospho-beta-D-glucosyl-(1,4)-D-glucose + H2O => D-Glucose 6-phosphate + D-glucose in the cytosol. 6-phospho-beta-glucosidase (EC 3.2.1.86), encoded by GMD5E_RS16925 or GMD5E_RS22420 or GMD5E_RS22435 or GMD5E_RS17395 or GMD5E_RS16930 or GMD5E_RS13710.
- beta D-glucose <=> D-glucose in the cytosol. aldose 1-epimerase (glucose), reversible (EC 5.1.3.3), encoded by GMD5E_RS22605 or GMD5E_RS12705 or GMD5E_RS20785.
- ATP + D-glucose => ADP + D-Glucose 6-phosphate + H+ in the cytosol. Hexokinase (D-Glucose:ATP) (EC 2.7.1.1, 2.7.1.2), encoded by GMD5E_RS19455.
- D-Glycerate 2-phosphate <=> H2O + Phosphoenolpyruvate in the cytosol. Enolase (EC 4.2.1.11), encoded by GMD5E_RS16580.
- ADP + H+ + Phosphoenolpyruvate => ATP + Pyruvate in the cytosol. Pyruvate Kinase (EC 2.7.1.40), encoded by GMD5E_RS13390.
- L-lactate + NAD+ <=> H+ + NADH + Pyruvate in the cytosol. L-Lactate Dehydrogenase (EC 1.1.1.27), encoded by GMD5E_RS20320 or GMD5E_RS20955.
- ATP + D-Fructose 1-phosphate => ADP + D-Fructose 1,6-bisphosphate + H+ in the cytosol. fructose-1-phosphate kinase (EC 2.7.1.56), encoded by (GMD5E_RS21550 or GMD5E_RS17130 or GMD5E_RS19050) and (GMD5E_RS17130 or GMD5E_RS15260 or GMD5E_RS21550).
- ATP + beta D-glucose => ADP + beta-D-glucose 6-phosphate + H+ in the cytosol. ATPD-glucose 6-phosphotransferase (EC 2.7.1.1), encoded by GMD5E_RS19455.
- S-Acetyldihydrolipoamide + CoA <=> Acetyl-CoA + dihydrolipoamide in the cytosol. pyruvate dehydrogenase (dihydrolipoamide) reversible (EC 2.3.1.12), encoded by GMD5E_RS14795.
- dihydrolipoamide + NAD+ => H+ + lipoamide + NADH in the cytosol. pyruvate dehydrogenase (dihydrolipoamide dehydrogenase) (EC 1.8.1.4), encoded by GMD5E_RS14790 or GMD5E_RS20680.
- ATP + D-Tagatose 6-phosphate => ADP + H+ + D-Tagatose 1,6-biphosphate in the cytosol. Phosphofructokinase (EC 2.7.1.11), encoded by ((GMD5E_RS17130 or GMD5E_RS19050 or GMD5E_RS21550) and (GMD5E_RS21550 or GMD5E_RS15260 or GMD5E_RS17130)) or GMD5E_RS13385.
- D-Glycerate 2-phosphate <=> 3-Phospho-D-glycerate in the cytosol. Phosphoglycerate Mutase (EC 5.4.2.1, 5.4.2.11, 5.4.2.12), encoded by GMD5E_RS18880 or GMD5E_RS12980.

Subsystem: Glycolysis/gluconeogenesis